S45_minglc_871_04-11-2021 (andreas-wagner-uzh/community-assembly-2022): Folate biosynthesis
Organism: an organism or community that the file does not name
5 reactions.
The model file names no subsystems; reactions are grouped by the subsystem or pathway that their identifiers have in BiGG, VMH, KEGG or MetaCyc, so a group may be only a fragment of its pathway.

1. Formamidopyrimidine nucleoside triphosphate 7,8-8,9-dihydrolase
   H2O + Formamidopyrimidine nucleoside triphosphate => for + 2,5-Diaminopyrimidine nucleoside triphosphate  (cytosol)

2. 2-Amino-4-hydroxy-6-(erythro-1,2,3-trihydroxypropyl)
   3 H2O + ahdt => 3 Phosphate + dhnpt  (cytosol)

3. 2-Amino-4-hydroxy-6-(D-erythro-1,2,3-trihydroxypropyl)-7,8-
   dhnpt => gcald + 6-hydroxymethyl dihydropterin  (cytosol)

4. 2-Amino-4-hydroxy-6-hydroxymethyl-7,8-dihydropteridine:4-
   4abz + 6-hydroxymethyl dihydropterin => H2O + dhpt  (cytosol)

5. ATP:2-amino-4-hydroxy-6-hydroxymethyl-7,8-dihydropteridine
   ATP + 6-hydroxymethyl dihydropterin => AMP + 2-Amino-4-hydroxy-6-hydroxymethyl-7-8-dihydropteridinediphosphate  (cytosol)